AGORA 1.03 Butyrivibrio crossotus DSM 2876: Phenylalanine metabolism
Organism: Butyrivibrio crossotus DSM 2876
11 reactions and 12 genes.

1. 3-deoxy-D-arabino-heptulosonate 7-phosphate synthetase (DDPA), EC 2.5.1.54
   D-Erythrose 4-phosphate + H2O + Phosphoenolpyruvate -> 2-Dehydro-3-deoxy-D-arabino-heptonate 7-phosphate + phosphate  (cytosol)
   Genes: 511680.4.peg.839 or 511680.4.peg.90

2. 3-dehydroquinate synthase (DHQS), EC 4.2.3.4
   2-Dehydro-3-deoxy-D-arabino-heptonate 7-phosphate -> 3-Dehydroquinate + phosphate  (cytosol)
   Genes: 511680.4.peg.1520

3. 3-dehydroquinate dehydratase, irreversible (DHQTi), EC 4.2.1.10
   3-Dehydroquinate -> 3-Dehydroshikimate + H2O  (cytosol)
   Genes: 511680.4.peg.1618

4. shikimate dehydrogenase (SHK3Dr), EC 1.1.1.25, 1.1.1.282
   3-Dehydroshikimate + H+ + NADPH <-> NADP+ + Shikimate  (cytosol)
   Genes: 511680.4.peg.1620

5. shikimate kinase (SHKK), EC 2.7.1.71
   ATP + Shikimate -> ADP + H+ + Shikimate 5-phosphate  (cytosol)
   Genes: 511680.4.peg.1619 or 511680.4.peg.810

6. 3-phosphoshikimate 1-carboxyvinyltransferase (PSCVT), EC 2.5.1.19
   Phosphoenolpyruvate + Shikimate 5-phosphate <-> 5-O-(1-Carboxyvinyl)-3-phosphoshikimate + phosphate  (cytosol)
   Genes: 511680.4.peg.571

7. chorismate synthase (CHORS), EC 4.2.3.5
   5-O-(1-Carboxyvinyl)-3-phosphoshikimate -> chorismate + phosphate  (cytosol)
   Genes: 511680.4.peg.1727

8. chorismate mutase (CHORM), EC 5.4.99.5
   chorismate -> Prephenate  (cytosol)
   Genes: 511680.4.peg.1038

9. L-arogenate:2-oxoglutarate aminotransferase (LARGNAT)
   L-Arogenate + Oxaloacetate <-> L-aspartate(1-) + Prephenate  (cytosol)
   Genes: 511680.4.peg.2226

10. prephenate dehydratase (PPNDH), EC 4.2.1.51, 4.2.1.91
   H+ + Prephenate -> CO2 + H2O + keto-phenylpyruvate  (cytosol)
   Genes: 511680.4.peg.1038

11. Phenylalanine Transaminase (PHETA1), EC 2.6.1.1, 2.6.1.5, 2.6.1.57
   2-Oxoglutarate + L-phenylalanine <-> L-glutamate(1-) + keto-phenylpyruvate  (cytosol)
   Genes: 511680.4.peg.2225

Genes: 511680.4.peg.1038, 511680.4.peg.1727, 511680.4.peg.839, 511680.4.peg.90, 511680.4.peg.1520, 511680.4.peg.1618, 511680.4.peg.2226, 511680.4.peg.2225, 511680.4.peg.571, 511680.4.peg.1620, 511680.4.peg.1619, 511680.4.peg.810